Porphyrin and chlorophyll metabolism in Lachnospiraceae bacterium UBA1683
Subsystem of 1951976.0 (lanl/friendlyNets), a genome-scale metabolic model of Lachnospiraceae bacterium UBA1683. It holds 16 reactions and 7 genes.
The model file names no subsystems; reactions are grouped by the subsystem or pathway that their identifiers have in BiGG, VMH, KEGG or MetaCyc, so a group may be only a fragment of its pathway.

1. 5-aminolevulinate hydro-lyase (adding 5-aminolevulinate and cyclizing; porphobilinogen-forming) (rxn00029_c0), EC 4.2.1.24
   2 5-Aminolevulinate -> 2 H2O + H+ + Porphobilinogen  (cytosol)
   Genes: MCX4267210.1

2. porphobilinogen:(4-[2-carboxyethyl]-3-[carboxymethyl]pyrrol-2-yl)methyltransferase (hydrolysing) (rxn00060_c0), EC 2.5.1.61, 4.3.1.8
   4 Porphobilinogen + H2O -> Hydroxymethylbilane + 4 NH3  (cytosol)
   Genes: MCX4270033.1

3. Hydroxymethylbilane hydro-lyase(cyclizing) (rxn02264_c0), EC 4.2.1.75
   Hydroxymethylbilane -> H2O + UroporphyrinogenIII  (cytosol)

4. S-Adenosyl-L-methionine:uroporphyrin-III C-methyltransferase (rxn02774_c0), EC 1.3.1.76
   Precorrin 2 + NAD <-> Sirohydrochlorin + NADH + 2 H+  (cytosol)
   Genes: MCX4267211.1

5. S-Adenosyl-L-methionine:uroporphyrin-III C-methyltransferase (rxn02056_c0), EC 4.99.1.4
   Siroheme + 2 H+ <-> Sirohydrochlorin + Fe2+  (cytosol)
   Genes: MCX4267211.1

6. (S)-4-Amino-5-oxopentanoate 4,5-aminomutase (rxn01629_c0), EC 5.4.3.8
   5-Aminolevulinate <-> L-Glutamate1-semialdehyde  (cytosol)
   Genes: MCX4267209.1

7. L-glutamate-semialdehyde: NADP+ oxidoreductase(L-glutamyl-tRNA(Glu)-forming) (rxn06591_c0), EC 1.2.1.70
   NADPH + H+ + L-Glutamyl-tRNA-Glu <-> NADP + L-Glutamate1-semialdehyde + tRNA-Glu  (cytosol)
   Genes: MCX4270032.1

8. L-Glutamate:tRNA(Glu) ligase (AMP-forming) (rxn06937_c0), EC 6.1.1.17, 6.1.1.24
   tRNA-Glu + ATP + L-Glutamate -> L-Glutamyl-tRNA-Glu + PPi + AMP + H+  (cytosol)
   Genes: MCX4267045.1 or MCX4267045.1

9. cob(I)alamin:NAD+ oxidoreductase (rxn00074_c0), EC 1.16.1.4
   NAD + H+ + 2 Cbl <-> 2 Vitamin B12r + NADH  (cytosol)
   Genes: MCX4269039.1

10. ATP:cobinamide Cobeta-adenosyltransferase (rxn05029_c0), EC 2.5.1.17
   ATP + H+ + Cobinamide -> Triphosphate + Adenosyl cobinamide  (cytosol)

11. Adenosyl cobinamide kinase (rxn03536_c0), EC 2.7.1.156
   Adenosyl cobinamide + ATP -> Adenosyl cobinamide phosphate + ADP + H+  (cytosol)

12. Adenosyl cobinamide phosphate guanyltransferase (rxn03537_c0), EC 2.7.7.62
   GTP + Adenosyl cobinamide phosphate -> Adenosylcobinamide-GDP + PPi + H+  (cytosol)

13. Adenosylcobalamin 5'-phosphate synthase (rxn03538_c0), EC 2.7.8.26
   alpha-Ribazole + Adenosylcobinamide-GDP -> H+ + GMP + Calomide  (cytosol)

14. Nicotinate-nucleotide:dimethylbenzimidazole phospho-D-ribosyltransferase (rxn02897_c0), EC 2.4.2.21
   Nicotinate ribonucleotide + Dimethylbenzimidazole -> H+ + Niacin + alpha-Ribazole 5'-phosphate  (cytosol)

15. alpha-ribazole 5-phosphate phosphatase (rxn03150_c0), EC 3.1.3.73
   alpha-Ribazole 5'-phosphate + H2O -> alpha-Ribazole + Phosphate  (cytosol)

16. 7(1)-hydroxychlorophyll-a:NADP+ oxidoreductase (rxn15940_c0), EC 1.1.1.294
   7(1)-Hydroxychlorophyll a + NADP -> Chlorophyll b + NADPH + H+  (cytosol)

Genes: MCX4270033.1, MCX4267045.1, MCX4267210.1, MCX4267211.1, MCX4267209.1, MCX4269039.1, MCX4270032.1